One subsystem of KBase model GCF_000723165.1, a genome-scale metabolic model of Janthinobacterium agaricidamnosum NBRC 102515 = DSM 9628: 15 reactions and 22 genes.
The model file names no subsystems; reactions are grouped by the subsystem or pathway that their identifiers have in BiGG, VMH, KEGG or MetaCyc, so a group may be only a fragment of its pathway.

reaction | equation | compartment | EC | gene rule | PMID
L-Tyrosine:2-oxoglutarate aminotransferase | 2-Oxoglutarate + L-Tyrosine <=> L-Glutamate + p-hydroxyphenylpyruvate | cytosol | 2.6.1.1, 2.6.1.5, 2.6.1.57 | (GJA_RS08695 and GJA_RS16510 and GJA_RS22290 and GJA_RS04300 and GJA_RS09930 and GJA_RS06995 and GJA_RS06970 and GJA_RS06725 and GJA_RS21060 and GJA_RS20425) or (GJA_RS18995 and GJA_RS00360 and GJA_RS14050) | -
4-Hydroxyphenylpyruvate:oxygen oxidoreductase (hydroxylating,decarboxylating) | O2 + p-hydroxyphenylpyruvate <=> CO2 + Homogentisate | cytosol | 1.13.11.27 | GJA_RS14305 | -
chorismate pyruvate-lyase (4-hydroxybenzoate-forming) | Chorismate => Pyruvate + 4-Hydroxybenzoate | cytosol | 4.1.3.40 | GJA_RS03615 | -
solanesyl-diphosphate:4-hydroxybenzoate nonaprenyltransferase | 4-Hydroxybenzoate + Solanesyl diphosphate <=> PPi + H+ + Nonaprenyl-4-hydroxybenzoate | cytosol | 2.5.1.39 | GJA_RS21030 | -
all-trans-octaprenyl-diphosphate:4-hydroxybenzoate 3-octaprenyltransferase | 4-Hydroxybenzoate + Farnesylfarnesylgeraniol => PPi + H+ + 3-Octaprenyl-4-hydroxybenzoate | cytosol | 2.5.1.-, 2.5.1.39 | GJA_RS21030 | -
3-octaprenyl-4-hydroxybenzoate carboxy-lyase | H+ + 3-Octaprenyl-4-hydroxybenzoate => CO2 + 2-Octaprenylphenol | cytosol | 4.1.1.- | GJA_RS17600 or GJA_RS00250 | -
rxn03394 | NADPH + O2 + H+ + 2-Octaprenylphenol => H2O + NADP + 2-Octaprenyl-6-hydroxyphenol | cytosol | 1.14.13.- | GJA_RS22520 | -
S-adenosyl-L-methionine:3-(all-trans-octaprenyl)benzene-1,2-diol 2-O-methyltransferase | S-Adenosyl-L-methionine + 2-Octaprenyl-6-hydroxyphenol <=> S-Adenosyl-homocysteine + H+ + 2-Octaprenyl-6-methoxyphenol | cytosol | 2.1.1.222 | GJA_RS19020 | -
3-demethylubiquinone-9 3-o-methyltransferase | S-Adenosyl-L-methionine + 2-Octaprenyl-3-methyl-5-hydroxy-6-methoxy-1,4-benzoquinone <=> S-Adenosyl-homocysteine + H+ + Ubiquinone-8 | cytosol | 2.1.1.64 | GJA_RS19020 | -
Chorismate hydroxymutase | Chorismate <=> Isochorismate | cytosol | 5.4.4.2, 5.4.99.6 | GJA_RS14375 | -
(1R,6R)-6-hydroxy-2-succinylcyclohexa-2,4-diene-1-carboxylate hydrolyase (2-succinylbenzoate-forming) | SHCHC => H2O + Succinylbenzoate | cytosol | 4.2.1.113 | - | -
O-Succinylbenzoate:CoA ligase (AMP-forming) | ATP + CoA + Succinylbenzoate => PPi + AMP + H+ + Succinylbenzoyl-CoA | cytosol | 6.2.1.26 | - | -
O-Succinylbenzoyl-CoA 1,4-dihydroxy-2-naphthoate-lyase | Succinylbenzoyl-CoA => CoA + 1-4-Dihydroxy-2-naphthoate | cytosol | 4.1.3.36 | - | -
rxn03397_c0 | S-Adenosyl-L-methionine + 2-Octaprenyl-6-methoxy-1,4-benzoquinone => S-Adenosyl-homocysteine + H+ + 2-Octaprenyl-3-methyl-6-methoxy-1,4-benzoquinone | cytosol | 2.1.1.201 | - | -
2-Octaprenyl-3-methyl-6-methoxy-1,4-benzoquinone ,NADPH2:oxygen oxidoreductase | NADPH + O2 + H+ + 2-Octaprenyl-3-methyl-6-methoxy-1,4-benzoquinone => H2O + NADP + 2-Octaprenyl-3-methyl-5-hydroxy-6-methoxy-1,4-benzoquinone | cytosol | 1.14.13.- | GJA_RS21855 | -

Subsystem: Ubiquinone and other terpenoid-quinone biosynthesis